One subsystem of 47678.1147 (emmamglass/PATHGENN), a genome-scale metabolic model of Bacteroides caccae: 22 reactions and 27 genes.
The model file names no subsystems; reactions are grouped by the subsystem or pathway that their identifiers have in BiGG, VMH, KEGG or MetaCyc, so a group may be only a fragment of its pathway.
The model names genes by KEGG entries, such as bcac:CGC64_11640. These are probably homologs, not this organism's own genes.

1. Phosphoglycerate Dehydrogenase, EC 1.1.1.95
   3-Phosphoglycerate + NAD <=> 3-Phosphonooxypyruvate + NADH + H+  (cytosol)
   Genes: bcac:CGC64_11640

2. 3Php Transaminase, EC 2.6.1.52
   phosphoserine + 2-Oxoglutarate <=> L-Glutamate + 3-Phosphonooxypyruvate  (cytosol)
   Genes: bcac:CGC64_11635

3. Aspartate Kinase, EC 2.7.2.4
   ATP + L-Aspartate <=> ADP + 4-Phospho-L-aspartate  (cytosol)
   Genes: bcac:CGC64_15120 or bcac:CGC64_06545 or bcac:CGC64_17580

4. Aspartate-Semialdehyde Dehydrogenase, EC 1.2.1.11
   4-Phospho-L-aspartate + NADPH + H+ <=> L-Aspartate4-semialdehyde + NADP + Phosphate  (cytosol)
   Genes: kci:CKCE_0405 or bcac:CGC64_05210

5. Homoserine Dehydrogenase, EC 1.1.1.3
   L-Homoserine + NAD <=> NADH + H+ + L-Aspartate4-semialdehyde  (cytosol)
   Genes: bcac:CGC64_06545

6. Homoserine Dehydrogenase, EC 1.1.1.3
   NADP + L-Homoserine <=> NADPH + H+ + L-Aspartate4-semialdehyde  (cytosol)
   Genes: bcac:CGC64_06545

7. R09800, EC 3.5.4.44
   Ectoine + H2O <=> (2S)-2-acetamido-4-aminobutanoate  (cytosol)
   Genes: bfd:NCTC4823_03395 or hbe:BEI_2959

8. Rxn0-5234.M.Chlamyexp.L-Allo-Threonine, EC 4.1.2.48, 4.1.2.49, 4.1.2.5
   L-Allothreonine <=> Glycine + Acetaldehyde  (cytosol)
   Genes: bcac:CGC64_17030

9. 5,10-Methylenetetrahydrofolate:glycine hydroxymethyltransferase, EC 2.1.2.1
   L-Serine + Tetrahydrofolate <=> H2O + Glycine + 5-10-Methylenetetrahydrofolate  (cytosol)
   Genes: aji:C0Z10_10315 or bcac:CGC64_12700

10. Glycine-Cleavage Complex (Lipoylprotein), Mitochondrial, EC 1.4.4.2
   Glycine + H+ + Lipoylprotein <=> S-Aminomethyldihydrolipoylprotein + CO2  (cytosol)
   Genes: bcac:CGC64_11670

11. S-Aminomethyldihydrolipoylprotein:(6S)-Tetrahydrofolate Aminomethyltransferase (Ammonia-Forming), EC 2.1.2.10
   Tetrahydrofolate + S-Aminomethyldihydrolipoylprotein <=> NH3 + 5-10-Methylenetetrahydrofolate + Dihydrolipolprotein  (cytosol)
   Genes: bcac:CGC64_09020

12. dihydrolipoylprotein:NAD+ oxidoreductase, EC 1.8.1.4
   Dihydrolipolprotein + NAD <=> Lipoylprotein + NADH + H+  (cytosol)
   Genes: bcac:CGC64_10205 or bcac:CGC64_03615

13. Threonine Aldolase, EC 4.1.2.5
   L-Threonine <=> Glycine + Acetaldehyde  (cytosol)
   Genes: bcac:CGC64_17030

14. Acetyl-Coa:Glycine C-Acetyltransferase, EC 2.3.1.29
   Acetyl-CoA + Glycine <=> CoA + L-2-Amino-acetoacetate  (cytosol)
   Genes: bcac:CGC64_15100

15. L-Threonine:NAD+ oxidoreductase, EC 1.1.1.103
   L-Threonine + NAD <=> L-2-Amino-acetoacetate + NADH + H+  (cytosol)
   Genes: spib:G8759_17270

16. Creatine amidinohydrolase, EC 3.5.3.3
   Creatine + H2O => Urea + Sarcosine  (cytosol)
   Genes: rsk:RSKD131_0051

17. L-O-Phosphoserine phosphohydrolase, EC 3.1.3.3
   H2O + phosphoserine => Phosphate + L-Serine  (cytosol)
   Genes: bcac:CGC64_13460

18. Cdp-Diacylglycerol:L-Serine 3-Phosphatidyltransferase, EC 2.7.8.8
   L-Serine + CDP-diacylglycerol <=> ps_BS + CMP + H+  (cytosol)
   Genes: bcac:CGC64_00300

19. Tryptophan Synthase, EC 4.2.1.20
   L-Serine + Indoleglycerol phosphate <=> H2O + L-Tryptophan + Glyceraldehyde3-phosphate  (cytosol)
   Genes: bcac:CGC64_09250 or bcac:CGC64_14410 or bcac:CGC64_14380

20. L-Serine Ammonia-Lyase, EC 4.2.1.13, 4.3.1.17, 4.3.1.19
   L-Serine => NH3 + Pyruvate  (cytosol)
   Genes: bcac:CGC64_09325

21. O-Phospho-L-homoserine phospho-lyase (adding water), EC 4.2.3.1, 4.2.99.2
   O-Phospho-L-homoserine + H2O => Phosphate + L-Threonine  (cytosol)
   Genes: bcac:CGC64_06555

22. D-Glycerate Dehydrogenase, EC 1.1.1.26, 1.1.1.29, 1.1.1.81
   NAD + Glycerate <=> Hydroxypyruvate + NADH + H+  (cytosol)
   Genes: bcac:CGC64_11390

Subsystem: Glycine, serine and threonine metabolism